One subsystem of CNA_stoichiometric_model (klamt-lab/straindesign), a genome-scale metabolic model of an organism or community that the file does not name: 10 reactions and 17 genes.
The model file names no subsystems; reactions are grouped by the subsystem or pathway that their identifiers have in BiGG, VMH, KEGG or MetaCyc, so a group may be only a fragment of its pathway.

1. Fumarate reductase
   Fumarate + Menaquinol_8 -> Menaquinone_8 + Succinate  (cytosol)
   Genes: frdA and frdB and frdC and frdD

2. Succinyl-CoA synthetase (ADP-forming), EC 6.2.1.5
   ATP + Coenzyme_A + Succinate <-> ADP + Phosphate + Succinyl-CoA  (cytosol)
   Genes: sucD and sucC

3. Fumarate reductase, EC 1.3.99.1
   2-Demethylmenaquinol_8 + Fumarate -> 2-Demethylmenaquinone_8 + Succinate  (cytosol)
   Genes: frdA and frdB and frdC and frdD

4. Fumarase, EC 4.2.1.2
   Fumarate + H2O <-> L-Malate  (cytosol)
   Genes: fumC or fumB or fumA

5. Malate dehydrogenase, EC 1.1.1.299, 1.1.1.37
   L-Malate + NAD+ <-> H+ + NADH + Oxaloacetate  (cytosol)
   Genes: mdh

6. Citrate synthase, EC 2.3.3.1, 2.3.3.16, 2.3.3.3
   Acetyl-CoA + H2O + Oxaloacetate -> Citrate + Coenzyme_A + H+  (cytosol)
   Genes: gltA

7. Aconitase (half-reaction A, Citrate hydro-lyase), EC 4.2.1.3
   Citrate <-> Cis-Aconitate + H2O  (cytosol)
   Genes: acnA or acnB

8. Aconitase (half-reaction B, Isocitrate hydro-lyase), EC 4.2.1.3
   Cis-Aconitate + H2O <-> Isocitrate  (cytosol)
   Genes: acnA or acnB

9. Isocitrate dehydrogenase (NADP), EC 1.1.1.42
   Isocitrate + NADP+ <-> 2-Oxoglutarate + CO2 + NADPH  (cytosol)
   Genes: icd

10. 2-Oxogluterate dehydrogenase, EC 1.2.1.52, 1.2.4.2, 1.8.1.4
   2-Oxoglutarate + Coenzyme_A + NAD+ -> CO2 + NADH + Succinyl-CoA  (cytosol)
   Genes: sucB and sucA and lpd

Genes: acnA, acnB, sucB, sucA, lpd, gltA, frdA, frdB, frdC, frdD, fumC, fumB, fumA, icd, mdh, sucD, sucC

Subsystem: Citric Acid Cycle